KBase model GCF_000306785.1: Pentose phosphate pathway
Organism: Modestobacter italicus
13 reactions and 22 genes.
The model file names no subsystems; reactions are grouped by the subsystem or pathway that their identifiers have in BiGG, VMH, KEGG or MetaCyc, so a group may be only a fragment of its pathway.

- ATP + D-Ribose ⇌ ADP + H+ + ribose-5-phosphate in the cytosol. ATP:D-ribose 5-phosphotransferase (EC 2.7.1.15), encoded by MODMU_RS24705 and MODMU_RS18625. KEGG R01051.
- ribose-5-phosphate ⇌ D-Ribulose5-phosphate in the cytosol. D-ribose-5-phosphate aldose-ketose-isomerase (EC 5.3.1.6), encoded by MODMU_RS07515. KEGG R01056.
- D-Ribulose5-phosphate ⇌ D-Xylulose5-phosphate in the cytosol. D-Ribulose-5-phosphate 3-epimerase (EC 5.1.3.1), encoded by MODMU_RS15725. KEGG R01529.
- Glyceraldehyde3-phosphate + Sedoheptulose7-phosphate ⇌ ribose-5-phosphate + D-Xylulose5-phosphate in the cytosol. Sedoheptulose-7-phosphate:D-glyceraldehyde-3-phosphate glycolaldehyde transferase (EC 2.2.1.1), encoded by (MODMU_RS17275 and MODMU_RS07275) or MODMU_RS13965 or MODMU_RS13970. KEGG R01641.
- ATP + ribose-5-phosphate ⇌ AMP + H+ + PRPP in the cytosol. ATP:D-ribose-5-phosphate diphosphotransferase (EC 2.7.6.1), encoded by MODMU_RS04595. KEGG R01049.
- deoxyribose-5-phosphate ⇌ Acetaldehyde + Glyceraldehyde3-phosphate in the cytosol. 2-deoxy-D-ribose-5-phosphate acetaldehyde-lyase (D-glyceraldehyde-3-phosphate-forming) (EC 4.1.2.4), encoded by MODMU_RS22730. KEGG R01066.
- Glyceraldehyde3-phosphate + Sedoheptulose7-phosphate ⇌ D-fructose-6-phosphate + D-Erythrose4-phosphate in the cytosol. sedoheptulose-7-phosphate:D-glyceraldehyde-3-phosphate glyceronetransferase (EC 2.2.1.2), encoded by MODMU_RS17280 and MODMU_RS11390. KEGG R08575.
- ADP + H+ + deoxyribose-5-phosphate ⇌ ATP + Thyminose in the cytosol. Deoxyribokinase (EC 2.7.1.15), encoded by MODMU_RS24705 and MODMU_RS18625. KEGG R02750.
- NADP + beta-D-Glucose 6-phosphate ⇌ NADPH + H+ + 6-phospho-D-glucono-1-5-lactone in the cytosol. beta-D-Glucose-6-phosphate:NADP+ 1-oxoreductase (EC 1.1.1.49), encoded by MODMU_RS10850 and MODMU_RS14545 and MODMU_RS17285 and MODMU_RS03950. KEGG R02736.
- H2O + 6-phospho-D-glucono-1-5-lactone → H+ + 6-Phospho-D-gluconate in the cytosol. 6-Phospho-D-glucono-1,5-lactone lactonohydrolase (EC 3.1.1.31), encoded by MODMU_RS17295. KEGG R02035.
- NADP + 6-Phospho-D-gluconate → NADPH + CO2 + D-Ribulose5-phosphate in the cytosol. 6-Phospho-D-gluconate:NADP+ 2-oxidoreductase (decarboxylating) (EC 1.1.1.351, 1.1.1.44), encoded by MODMU_RS26540 and MODMU_RS06735. KEGG R01528.
- ATP + GLCN ⇌ ADP + H+ + 6-Phospho-D-gluconate in the cytosol. ATP:D-Gluconate 6-phosphotransferase (EC 2.7.1.12), encoded by MODMU_RS14630 and MODMU_RS06910. KEGG R01737.
- H2O + Gluconolactone → H+ + GLCN in the cytosol. D-Glucono-1,5-lactone lactonohydrolase (EC 3.1.1.17), encoded by MODMU_RS14470. KEGG R01519.

Genes: MODMU_RS07515, MODMU_RS24705, MODMU_RS18625, MODMU_RS15725, MODMU_RS17295, MODMU_RS17280, MODMU_RS11390, MODMU_RS22730, MODMU_RS04595, MODMU_RS26540, MODMU_RS06735, MODMU_RS17275, MODMU_RS07275, MODMU_RS13965, MODMU_RS13970, MODMU_RS14630, MODMU_RS06910, MODMU_RS10850, MODMU_RS14545, MODMU_RS17285, MODMU_RS03950, MODMU_RS14470